Nucleotide Salvage Pathway in an organism or community that the file does not name
Subsystem of iNcer (maureencarey/paradigm), a genome-scale metabolic model of an organism or community that the file does not name. It holds 46 reactions and 4 genes.
The model file names no subsystems; reactions are grouped by the subsystem or pathway that their identifiers have in BiGG, VMH, KEGG or MetaCyc, so a group may be only a fragment of its pathway.

- Adenosine + ATP => ADP + AMP + H+ in the cytoplasm. Adenosine kinase (EC 2.7.1.74, 2.7.1.20), no gene assigned. Rhea 20826, 20825; KEGG R00185; MetaNetX MNXR95456.
- ADP + Glutaredoxin (reduced) => DADP + Glutaredoxin (oxidized) + H2O in the cytoplasm. Ribonucleoside-diphosphate reductase (ADP) (glutaredoxin), no gene assigned. MetaNetX MNXR104061.
- ATP + DADP => ADP + DATP in the cytoplasm. Nucleoside-diphosphate kinase (ATP:dADP) (EC 2.7.4.6), no gene assigned. Rhea 27674, 27677; KEGG R01137; MetaNetX MNXR101940.
- GDP + Glutaredoxin (reduced) => DGDP + Glutaredoxin (oxidized) + H2O in the cytoplasm. Ribonucleoside-diphosphate reductase (GDP) (glutaredoxin), no gene assigned. MetaNetX MNXR104063.
- ATP + DGDP => ADP + DGTP in the cytoplasm. Nucleoside-diphosphate kinase (ATP:dGDP) (EC 2.7.4.6), no gene assigned. Rhea 27691, 27692; KEGG R01857; MetaNetX MNXR96118.
- DGTP + H2O => DGMP + H+ + Diphosphate in the cytoplasm. Nucleoside triphosphate pyrophosphorylase (dgtp) (EC 3.6.1.-, 3.6.1.19, 3.6.1.9), no gene assigned. Rhea 28365, 28363; KEGG R01855; MetaNetX MNXR102049.
- ATP + DGMP => ADP + DGDP in the cytoplasm. Deoxyguanylate kinase (dGMP:ATP) (EC 2.7.4.13, 2.7.4.8, 2.7.4.12), no gene assigned. Rhea 12697, 12700; KEGG R02090; MetaNetX MNXR97320.
- DGTP + H2O => DGDP + H+ + Phosphate in the cytoplasm. Nucleoside triphosphatase  dGTP (EC 3.6.1.15), no gene assigned. MetaNetX MNXR102044.
- Glutaredoxin (reduced) + UDP => DUDP + Glutaredoxin (oxidized) + H2O in the cytoplasm. Ribonucleoside-diphosphate reductase (UDP) (glutaredoxin), no gene assigned. MetaNetX MNXR104067.
- ATP + DUDP => ADP + DUTP in the cytoplasm. Nucleoside-diphosphate kinase (ATP:dUDP) (EC 2.7.4.6), no gene assigned. Rhea 28584, 28583; KEGG R02331; MetaNetX MNXR101938.
- DUTP + H2O => DUMP + H+ + Diphosphate in the cytoplasm. DUTP diphosphatase (EC 3.6.1.-, 3.6.1.9, 3.6.1.23), no gene assigned. Rhea 10251, 10249; KEGG R02100; MetaNetX MNXR97822.
- ATP + DUMP => ADP + DUDP in the cytoplasm. Uridylate kinase (dUMP) (EC 2.7.4.13, 2.7.4.9, 2.7.4.4), no gene assigned. Rhea 30657, 30656; KEGG R02098; MetaNetX MNXR105160.
- ATP + DAMP => ADP + DADP in the cytoplasm. Deoxyadenylate kinase (EC 2.7.4.13, 2.7.4.11, 2.7.4.3), no gene assigned. Rhea 23101, 23102; KEGG R01547; MetaNetX MNXR96117.
- Guanine + H2O + H+ => Ammonium + Xanthine in the cytoplasm. Guanine deaminase (EC 3.5.4.3), no gene assigned. Rhea 14666, 14667; KEGG R01676; MetaNetX MNXR100464.
- GTP + H2O => GDP + H+ + Phosphate in the cytoplasm. Nucleoside-triphosphatase (GTP) (EC 3.6.5.3, 3.6.1.5, 3.6.5.4, 3.6.5.1, 3.6.5.5, 3.6.5.2, 3.6.5.6, 3.6.1.15), no gene assigned. Rhea 19672, 19671; KEGG R00335; MetaNetX MNXR102043.
- DITP(4-) + H2O => DIMP + H+ + Diphosphate in the cytoplasm. Nucleoside triphosphate pyrophosphorylase (ditp) (EC 3.6.1.-, 3.6.1.66), no gene assigned. Rhea 28342, 28345; KEGG R03531; MetaNetX MNXR102050.
- H2O + XTP => H+ + Diphosphate + Xanthosine 5'-phosphate in the cytoplasm. Nucleoside triphosphate pyrophosphorylase (xtp) (EC 3.6.1.-, 3.6.1.66), no gene assigned. Rhea 28612, 28611; KEGG R02720; MetaNetX MNXR102051.
- AMP + GTP => ADP + GDP in the cytoplasm. Adentylate kinase (GTP) (EC 2.7.4.10, 2.7.4.4), no gene assigned. Rhea 29866, 29863; MetaNetX MNXR95452.
- 2 ATP + H+ => P1,P4-Bis(5'-adenosyl) tetraphosphate + Diphosphate in the cytoplasm. Ap4A synthetase (EC 2.7.7), no gene assigned. Rhea 34936, 34937; MetaNetX MNXR95858.
- P1,P4-Bis(5'-adenosyl) tetraphosphate + H2O => 2 ADP + 2 H+ in the cytoplasm. Ap4A hydrolase (EC 3.6.1.41), no gene assigned. Rhea 24254, 24252; KEGG R00125; MetaNetX MNXR95856.
- Cytosine + H2O + H+ => Ammonium + Uracil in the cytoplasm. Cytosine deaminase (EC 3.5.4.1), no gene assigned. Rhea 20606, 20605; KEGG R00974; MetaNetX MNXR96927.
- Cytidine + H2O + H+ => Ammonium + Uridine in the cytoplasm. Cytidine deaminase (EC 3.5.4.5), no gene assigned. Rhea 16072, 16070; KEGG R01878; MetaNetX MNXR97039.
- Deoxycytidine + H2O + H+ => Deoxyuridine + Ammonium in the cytoplasm. Deoxycytidine deaminase (EC 3.5.4.5), no gene assigned. Rhea 13434, 13433; KEGG R02485; MetaNetX MNXR97207.
- ATP + GDP => ADP + GTP in the cytoplasm. Nucleoside-diphosphate kinase (ATP:GDP) (EC 2.7.4.6), no gene assigned. Rhea 27688, 27687; KEGG R00330; MetaNetX MNXR96119.
- ATP + UDP => ADP + UTP in the cytoplasm. Nucleoside-diphosphate kinase (ATP:UDP) (EC 2.7.4.6), no gene assigned. Rhea 25098, 25099; KEGG R00156; MetaNetX MNXR101935.
- H2O + UTP => H+ + Diphosphate + UMP in the cytoplasm. Nucleoside triphosphate pyrophosphorylase (utp) (EC 3.6.1.8, 3.6.1.9), no gene assigned. Rhea 29396, 29398; KEGG R00662; MetaNetX MNXR102055.
- ATP + UMP => ADP + UDP in the cytoplasm. UMP kinase (EC 2.7.4.4, 2.7.4.22, 2.7.4.14), no gene assigned. Rhea 24403, 24402; KEGG R00158; MetaNetX MNXR105118.
- GDP + Reduced thioredoxin => DGDP + H2O + Oxidized thioredoxin in the cytoplasm. Ribonucleoside-diphosphate reductase (GDP) (EC 1.17.4.1), no gene assigned. KEGG R02019; MetaNetX MNXR104062.
- AMP + ATP => 2 ADP in the cytoplasm. Adenylate kinase (EC 2.7.4.3), no gene assigned. Rhea 12974, 12976; KEGG R00127; MetaNetX MNXR95450.
- AMP + ITP => ADP + IDP in the cytoplasm. Adentylate kinase (ITP), no gene assigned. Rhea 29869, 29870; MetaNetX MNXR95453.
- ATP + CMP => ADP + CDP in the cytoplasm. Cytidylate kinase (CMP) (EC 2.7.4.25, 2.7.4.14), no gene assigned. Rhea 11603, 11602; KEGG R00512; MetaNetX MNXR97047.
- ATP + CDP => ADP + CTP in the cytoplasm. Nucleoside-diphosphate kinase (ATP:CDP) (EC 2.7.4.6), no gene assigned. Rhea 25239, 25237; KEGG R00570; MetaNetX MNXR101936.
- CTP + H2O => CDP + H+ + Phosphate in the cytoplasm. Nucleoside-triphosphatase (CTP) (EC 3.6.1.5, 3.6.1.15), no gene assigned. Rhea 29389, 29388; KEGG R00569; MetaNetX MNXR102045.
- CDP + Reduced thioredoxin => DCDP + H2O + Oxidized thioredoxin in the cytoplasm. Ribonucleoside-diphosphate reductase (CDP) (EC 1.17.4.1), no gene assigned. KEGG R02024; MetaNetX MNXR104064.
- ATP + DCDP => ADP + DCTP in the cytoplasm. Nucleoside-diphosphate kinase (ATP:dCDP) (EC 2.7.4.6), no gene assigned. Rhea 27681, 27680; KEGG R02326; MetaNetX MNXR101939.
- CDP + Glutaredoxin (reduced) => DCDP + Glutaredoxin (oxidized) + H2O in the cytoplasm. Ribonucleoside-diphosphate reductase (CDP) (glutaredoxin), no gene assigned. MetaNetX MNXR104065.
- ATP + DCMP => ADP + DCDP in the cytoplasm. Cytidylate kinase (dCMP) (EC 2.7.4.13, 2.7.4.25, 2.7.4.14), no gene assigned. Rhea 25094, 25096; KEGG R01665; MetaNetX MNXR97053.
- GTP + H2O => GMP + H+ + Diphosphate in the cytoplasm. Nucleoside triphosphate pyrophosphorylase (gtp) (EC 3.6.1.-, 3.6.1.9, 3.6.1.8), no gene assigned. Rhea 29392, 29391; KEGG R00426; MetaNetX MNXR102052.
- ATP + GMP => ADP + GDP in the cytoplasm. Guanylate kinase (GMP:ATP) (EC 2.7.4.8), no gene assigned. Rhea 20782, 20783; KEGG R00332; MetaNetX MNXR100144.
- H2O + ITP => H+ + IMP + Diphosphate in the cytoplasm. Nucleoside triphosphate pyrophosphorylase (itp) (EC 3.6.1.-, 3.6.1.9, 3.6.1.8), no gene assigned. Rhea 29399, 29402; KEGG R00720; MetaNetX MNXR102056.
- ADP + Reduced thioredoxin => DADP + H2O + Oxidized thioredoxin in the cytoplasm. Ribonucleoside-diphosphate reductase (ADP) (EC 1.17.4.1), no gene assigned. KEGG R02017; MetaNetX MNXR104060.
- Reduced thioredoxin + UDP => DUDP + H2O + Oxidized thioredoxin in the cytoplasm. Ribonucleoside-diphosphate reductase (UDP) (EC 1.17.4.1), no gene assigned. KEGG R02018; MetaNetX MNXR104066.
- GTP => 3',5'-Cyclic GMP + Diphosphate in the cytoplasm. Guanylate cyclase (EC 4.6.1.1, 4.6.1.2), encoded by NCER_100266 or NCER_100288 or NCER_101010. Rhea 13668, 13667; KEGG R00434; MetaNetX MNXR100463.
- ATP + DTDP => ADP + DTTP in the cytoplasm. Nucleoside-diphosphate kinase (ATP:dTDP) (EC 2.7.4.6), no gene assigned. Rhea 27685, 27683; KEGG R02093; MetaNetX MNXR101937.
- DTTP + H2O => DTMP + H+ + Diphosphate in the cytoplasm. Nucleoside triphosphate pyrophosphorylase (dttp) (EC 3.6.1.19, 3.6.1.9), encoded by NCER_101274. Rhea 28535, 28536; KEGG R11323; MetaNetX MNXR97809.
- ATP + DTMP => ADP + DTDP in the cytoplasm. DTMP kinase (EC 2.7.4.13, 2.7.4.9, 2.7.4.12), no gene assigned. Rhea 13520, 13518; KEGG R02094; MetaNetX MNXR97804.